Path2Models BMID000000141722: Polyketide sugar unit biosynthesis
Organism: Anaerococcus prevotii (strain ATCC 9321 / DSM 20548 / JCM 6508 / PC1)
4 reactions and 4 genes.
The model assigns no subsystems; reactions are grouped by the KEGG pathway of their KEGG reaction, so a group may be only a fragment of its pathway. Arrows are two-way because the pipeline did not curate directions.

- H(+) + dTDP-4-dehydro-6-deoxy-L-mannose(2-) + NADPH <-> NADP(+) + dTDP-6-deoxy-beta-L-mannose in the intracellular. dTDP-6-deoxy-L-talose:NADP+ 4-oxidoreductase (EC 1.1.1.133, 1.1.1.134), encoded by Apre_0509 or MetaCyc_GI6D_539_MONOMER.
- dTDP-4-dehydro-6-deoxy-L-mannose(2-) <-> dTDP-4-dehydro-6-deoxy-alpha-D-glucose in the intracellular. dTDP-4-dehydro-6-deoxy-D-glucose 3,5-epimerase (EC 5.1.3.13), no gene assigned.
- H2O + dTDP-4-dehydro-6-deoxy-alpha-D-glucose <-> dTDP-alpha-D-glucose in the intracellular. dTDPglucose 4,6-hydro-lyase (EC 4.2.1.46), encoded by MetaCyc_GI6D_1737_MONOMER.
- H(+) + diphosphate(3-) + dTDP-alpha-D-glucose <-> H(+) + dTTP(3-) + alpha-D-glucose 1-phosphate(2-) in the intracellular. dTTP:alpha-D-glucose-1-phosphate thymidylyltransferase (EC 2.7.7.24, 2.7.7.33), encoded by MetaCyc_GI6D_906_MONOMER.

Genes: Apre_0509, MetaCyc_GI6D_539_MONOMER, MetaCyc_GI6D_906_MONOMER, MetaCyc_GI6D_1737_MONOMER